# Biosynthesis of nucleotide sugars - Phalacrocorax carbo (great cormorant)
KEGG pathway pcao01250
Organism: Phalacrocorax carbo (great cormorant) (Eukaryotes > Animals > Birds > other Neoaves)
The steps and any description are KEGG's general ones. This genome's genes are matched to them by orthology.
Class: Pathway map

[CMP-Neu5Ac/Neu5Gc biosynthesis, animals, UDP-GlcNAc => CMP-Neu5Ac => CMP-Neu5Gc (module M00955, complete in this genome)]
1) UDP-N-acetyl-alpha-D-glucosamine => N-Acetyl-D-mannosamine. UDP-N-acetyl-alpha-D-glucosamine + H2O <=> N-Acetyl-D-mannosamine + UDP (R00414, EC 3.2.1.183). Catalysed by bifunctional UDP-N-acetylglucosamine 2-epimerase / N-acetylmannosamine kinase: GNE (104043851).
2) N-Acetyl-D-mannosamine => N-Acetyl-D-mannosamine 6-phosphate. ATP + N-Acetyl-D-mannosamine <=> ADP + N-Acetyl-D-mannosamine 6-phosphate (R02705, EC 2.7.1.60). Catalysed by bifunctional UDP-N-acetylglucosamine 2-epimerase / N-acetylmannosamine kinase: GNE.
3) N-Acetyl-D-mannosamine 6-phosphate => N-Acetylneuraminate 9-phosphate. N-Acetylneuraminate 9-phosphate + Orthophosphate <=> N-Acetyl-D-mannosamine 6-phosphate + Phosphoenolpyruvate + H2O (R04435, EC 2.5.1.56, 2.5.1.57). Catalysed by sialic acid synthase: NANS (104046970).
4) N-Acetylneuraminate 9-phosphate => N-Acetylneuraminate. N-Acetylneuraminate 9-phosphate + H2O <=> N-Acetylneuraminate + Orthophosphate (R01805, EC 3.1.3.29). Catalysed by N-acylneuraminate-9-phosphatase: NANP (104045723).
5) N-Acetylneuraminate <=> CMP-N-acetylneuraminate. CTP + N-Acetylneuraminate <=> Diphosphate + CMP-N-acetylneuraminate (R01117, EC 2.7.7.43). Catalysed by N-acylneuraminate/3-deoxy-D-glycero-D-galacto-nononate cytidylyltransferase: CMAS (104043592).
6) CMP-N-acetylneuraminate <=> CMP-N-glycoloylneuraminate. Reaction R01115. No gene is listed for this step.

[UDP-GlcNAc biosynthesis, eukaryotes, Fru-6P => UDP-GlcNAc (module M00892, complete in this genome)]
1) D-Fructose 6-phosphate => D-Glucosamine 6-phosphate. L-Glutamine + D-Fructose 6-phosphate <=> L-Glutamate + D-Glucosamine 6-phosphate (R00768, EC 2.6.1.16). Catalysed by glutamine---fructose-6-phosphate transaminase (isomerizing): GFPT2 (104046126), GFPT1 (104048387).
2) D-Glucosamine 6-phosphate => N-Acetyl-D-glucosamine 6-phosphate. Acetyl-CoA + D-Glucosamine 6-phosphate <=> CoA + N-Acetyl-D-glucosamine 6-phosphate (R02058, EC 2.3.1.4). Catalysed by glucosamine-phosphate N-acetyltransferase: GNPNAT1 (104040370).
3) N-Acetyl-D-glucosamine 6-phosphate <=> N-Acetyl-alpha-D-glucosamine 1-phosphate (R08193, EC 5.4.2.3). Catalysed by phosphoacetylglucosamine mutase: PGM3 (104050919).
4) N-Acetyl-alpha-D-glucosamine 1-phosphate => UDP-N-acetyl-alpha-D-glucosamine. UTP + N-Acetyl-alpha-D-glucosamine 1-phosphate <=> Diphosphate + UDP-N-acetyl-alpha-D-glucosamine (R00416, EC 2.7.7.23). Catalysed by UDP-N-acetylglucosamine/UDP-N-acetylgalactosamine diphosphorylase: UAP1 (104042282), UAP1L1 (104045945).

[UDP-Glc biosynthesis, Glc => UDP-Glc (module M00549, complete in this genome)]
1) alpha-D-Glucose => alpha-D-Glucose 6-phosphate. ATP + alpha-D-Glucose <=> ADP + alpha-D-Glucose 6-phosphate (R01786, EC 2.7.1.1). Catalysed by hexokinase: HK1 (104042146), 104046345, HKDC1 (104049902).
2) alpha-D-Glucose 6-phosphate => D-Glucose 1-phosphate. D-Glucose 1-phosphate <=> alpha-D-Glucose 6-phosphate (R00959, EC 5.4.2.2). Catalysed by phosphoglucomutase: PGM1 (104050688); phosphoglucomutase / phosphopentomutase: PGM2 (104041152).
3) D-Glucose 1-phosphate => UDP-glucose. UTP + D-Glucose 1-phosphate <=> Diphosphate + UDP-glucose (R00289, EC 2.7.7.9). Catalysed by UTP--glucose-1-phosphate uridylyltransferase: UGP2 (104050039).

[GDP-L-Fuc biosynthesis, L-Fuc => GDP-L-Fuc (module M01001, complete in this genome)]
1) L-Fucose => L-Fucose 1-phosphate. ATP + L-Fucose <=> ADP + L-Fucose 1-phosphate (R03161, EC 2.7.1.52). Catalysed by fucokinase: FCSK (104047931).
2) L-Fucose 1-phosphate => GDP-L-fucose. GTP + L-Fucose 1-phosphate <=> Diphosphate + GDP-L-fucose (R01951, EC 2.7.7.30). Catalysed by fucose-1-phosphate guanylyltransferase: FPGT (104042404).

[UDP-Xyl/L-Ara biosynthesis, UDP-Glc => UDP-Xyl => UDP-L-Ala (module M00997, partly present)]
1) UDP-glucose => UDP-glucuronate. UDP-glucose + H2O + 2 NAD+ <=> UDP-glucuronate + 2 NADH + 2 H+ (R00286, EC 1.1.1.22). Catalysed by UDPglucose 6-dehydrogenase: UGDH (104052142).
2) UDP-glucuronate => UDP-D-xylose. UDP-glucuronate <=> UDP-D-xylose + CO2 (R01384, EC 4.1.1.35). Catalysed by UDP-glucuronate decarboxylase: UXS1 (104051961).
3) UDP-D-xylose <=> UDP-L-arabinose. Reaction R01473. No gene is listed for this step.

[GDP-Man biosynthesis, Man => GDP-Man (module M01015, partly present)]
1) D-Mannose => D-Mannose 6-phosphate. ATP + D-Mannose <=> ADP + D-Mannose 6-phosphate (R01326, EC 2.7.1.1). Catalysed by hexokinase: HK1, 104046345, HKDC1.
2) D-Mannose 6-phosphate <=> D-Mannose 1-phosphate (R01818, EC 5.4.2.8). Catalysed by phosphomannomutase: PMM1 (104042402), PMM2 (104044151).
3) D-Mannose 1-phosphate => GDP-mannose. Reaction R00885. No gene is listed for this step.

[Further reactions]
  dTDP-glucose => dTDP-4-oxo-6-deoxy-D-glucose. dTDP-glucose <=> dTDP-4-oxo-6-deoxy-D-glucose + H2O (R06513, EC 4.2.1.46). Catalysed by dTDP-glucose 4,6-dehydratase: TGDS (104039538).
  GDP-mannose => GDP-4-dehydro-6-deoxy-D-mannose. GDP-mannose <=> GDP-4-dehydro-6-deoxy-D-mannose + H2O (R00888, EC 4.2.1.47). Catalysed by GDPmannose 4,6-dehydratase: GMDS (104042721).
  N-Acetyl-alpha-D-galactosamine 1-phosphate => UDP-N-acetyl-D-galactosamine. UTP + N-Acetyl-alpha-D-galactosamine 1-phosphate <=> Diphosphate + UDP-N-acetyl-D-galactosamine (R10183, EC 2.7.7.83). Catalysed by UDP-N-acetylglucosamine/UDP-N-acetylgalactosamine diphosphorylase: UAP1, UAP1L1.
  D-Mannose 6-phosphate => 3-Deoxy-D-glycero-D-galacto-non-2-ulopyranosonate 9-phosphate. Phosphoenolpyruvate + D-Mannose 6-phosphate + H2O <=> 3-Deoxy-D-glycero-D-galacto-non-2-ulopyranosonate 9-phosphate + Orthophosphate (R11439, EC 2.5.1.132). Catalysed by sialic acid synthase: NANS.
  3-Deoxy-D-glycero-D-galacto-non-2-ulopyranosonate => CMP-3-deoxy-D-glycero-D-galacto-non-2-ulopyranosonate. CTP + 3-Deoxy-D-glycero-D-galacto-non-2-ulopyranosonate <=> Diphosphate + CMP-3-deoxy-D-glycero-D-galacto-non-2-ulopyranosonate (R11441, EC 2.7.7.92). Catalysed by N-acylneuraminate/3-deoxy-D-glycero-D-galacto-nononate cytidylyltransferase: CMAS.
  UDP-glucose <=> UDP-alpha-D-galactose (R00291, EC 5.1.3.2). Catalysed by UDP-glucose 4-epimerase: GALE (104043796).
  alpha-D-Glucose 6-phosphate <=> D-Fructose 6-phosphate (R13199, EC 5.3.1.9). Catalysed by glucose-6-phosphate isomerase: GPI (104039715).
  D-Fructose => D-Fructose 6-phosphate. ATP + D-Fructose <=> ADP + D-Fructose 6-phosphate (R00760, EC 2.7.1.1). Catalysed by hexokinase: HK1, 104046345, HKDC1.
  D-Glucosamine => D-Glucosamine 6-phosphate. ATP + D-Glucosamine <=> ADP + D-Glucosamine 6-phosphate (R01961, EC 2.7.1.1). Catalysed by hexokinase: HK1, 104046345, HKDC1.
  N-Acetyl-D-galactosamine => N-Acetyl-alpha-D-galactosamine 1-phosphate. N-Acetyl-D-galactosamine + ATP <=> N-Acetyl-alpha-D-galactosamine 1-phosphate + ADP (R08967, EC 2.7.1.157). Catalysed by N-acetylgalactosamine kinase: GALK2 (104044448).

[Modules complete in this genome]
  UDP-Glc biosynthesis, Glc => UDP-Glc (M00549)
  UDP-GlcNAc biosynthesis, eukaryotes, Fru-6P => UDP-GlcNAc (M00892)
  CMP-Neu5Ac/Neu5Gc biosynthesis, animals, UDP-GlcNAc => CMP-Neu5Ac => CMP-Neu5Gc (M00955)
  GDP-L-Fuc biosynthesis, L-Fuc => GDP-L-Fuc (M01001)
